One subsystem of 946_or_mb1_mdr_rdr_dp_mb2_lib_bz_fix (JorgeAEP/JorgeEspejel_MasterThesis), a genome-scale metabolic model of an organism or community that the file does not name: 5 reactions and 5 genes.
The model file names no subsystems; reactions are grouped by the subsystem or pathway that their identifiers have in BiGG, VMH, KEGG or MetaCyc, so a group may be only a fragment of its pathway.

- 3-Hydroxypropanal + H+ + NADH <=> 1,3-Propanediol + NAD+ in the cytosol. 1,3-propanediol dehydrogenase (EC 1.1.1.202), encoded by DJGOON_04564.
- FAD + Glycerol 3-phosphate <=> Dihydroxyacetone phosphate + FADH2 in the cytosol. Glycerol-3-phosphate dehydrogenase (FAD) (EC 1.1.5.3, 1.1.99.5), encoded by DJGOON_02182.
- Myo-Inositol + NAD+ => 2-Inosose + H+ + NADH in the cytosol. Inositol 2-dehydrogenase (EC 1.1.1.18), encoded by DJGOON_04106.
- Acetoacetate + Succinyl-CoA <=> Acetoacetyl-CoA + Succinate in the cytosol. 3-oxoacid CoA-transferase (Succinyl-CoA: acetoacetate) (EC 2.8.3.5), encoded by DJGOON_05054 or (DJGOON_05054 and DJGOON_05055).
- Vinylacetyl-CoA <=> Crotonoyl-CoA in the cytosol. Vinylacetyl-CoA Delta-isomerase (EC 5.3.3.3), no gene assigned.

Subsystem: Central Metabolism